Cardiolipin Biosynthesis CL(i-13:0/i-17:0/i-14:0/i-13:0) (SMP0058657, PW059582)

Organism: Homo sapiens
Category: Disease

Description:
Cardiolipin (CL) is an important component of the inner mitochondrial membrane where it constitutes about 20% of the total lipid composition. It is essential for the optimal function of numerous enzymes that are involved in mitochondrial energy metabolism. (Wikipedia) Cardiolipin biosynthesis occurs mainly in the mitochondria, but there also exists an alternative synthesis route for CDP-diacylglycerol that takes place in the endoplasmic reticulum. This second route may supplement this pathway. All membrane-localized enzymes are coloured dark green in the image. First, dihydroxyacetone phosphate (or glycerone phosphate) from glycolysis is used by the cytosolic enzyme glycerol-3-phosphate dehydrogenase [NAD(+)] to synthesize sn-glycerol 3-phosphate. Second, the mitochondrial outer membrane enzyme glycerol-3-phosphate acyltransferase esterifies an acyl-group to the sn-1 position of sn-glycerol 3-phosphate to form 1-acyl-sn-glycerol 3-phosphate (lysophosphatidic acid or LPA). Third, the enzyme 1-acyl-sn-glycerol-3-phosphate acyltransferase converts LPA into phosphatidic acid (PA or 1,2-diacyl-sn-glycerol 3-phosphate) by esterifying an acyl-group to the sn-2 position of the glycerol backbone. PA is then transferred to the inner mitochondrial membrane to continue cardiolipin synthesis. Fourth, magnesium-dependent phosphatidate cytidylyltransferase catalyzes the conversion of PA into CDP-diacylglycerol. Fifth, CDP-diacylglycerol--glycerol-3-phosphate 3-phosphatidyltransferase synthesizes phosphatidylglycerophosphate (PGP). Sixth, phosphatidylglycerophosphatase and protein-tyrosine phosphatase dephosphorylates PGP to form phosphatidylglycerol (PG). Last, cardiolipin synthase catalyzes the synthesis of cardiolipin by transferring a phosphatidyl group from a second CDP-diacylglycerol to PG. It requires a divalent metal cation cofactor. Newly synthesized cardiolipins undergo remodeling, a process carried out by the enzyme tafazzin. A mutated tafazzin gene disrupts this post-synthetic remodeling and causes Barth syndrome (BTHS), an X-linked human disease (PMID: 16973164). BTHS patients seem to lack acyl specificity and consequently, many potential cardiolipin species can exist (PMID: 16226238).

Steps:
1. NADH + Dihydroxyacetone phosphate + Hydrogen Ion => NAD + Glycerol 3-phosphate; catalysed by Glycerol-3-phosphate dehydrogenase [NAD(+)], cytoplasmic (GPD1)
2. Isotridecanoyl-CoA + Glycerol 3-phosphate => Coenzyme A + LPA(i-13:0/0:0); catalysed by Glycerol-3-phosphate acyltransferase 1, mitochondrial (GPAM)
3. LPA(i-13:0/0:0) + Isoheptadecanoyl-CoA => Coenzyme A + PA(i-13:0/i-17:0); catalysed by 1-acyl-sn-glycerol-3-phosphate acyltransferase epsilon (AGPAT5)
4. Cytidine triphosphate + PA(i-13:0/i-17:0) => CDP-DG(i-13:0/i-17:0) + Pyrophosphate; catalysed by Phosphatidate cytidylyltransferase 2 (CDS2); EC 2.7.7.41
5. CDP-DG(i-13:0/i-17:0) + Glycerol 3-phosphate => Cytidine monophosphate + PGP(i-13:0/i-17:0); catalysed by CDP-diacylglycerol--glycerol-3-phosphate 3-phosphatidyltransferase, mitochondrial (PGS1); EC 2.7.8.5
6. Water + PGP(i-13:0/i-17:0) => PG(i-13:0/i-17:0) + Phosphate; catalysed by Phosphatidylglycerophosphatase and protein-tyrosine phosphatase 1 (PTPMT1)
7. CDP-DG(i-14:0/i-13:0) + PG(i-13:0/i-17:0) => Cytidine monophosphate + CL(i-13:0/i-17:0/i-14:0/i-13:0); catalysed by Cardiolipin synthase (CRLS1)

Linked pathways:
Glycolysis via Dihydroxyacetone phosphate

Proteins:
Phosphatidate cytidylyltransferase 2 (CDS2, O95674); Cardiolipin synthase (CRLS1, Q9UJA2); CDP-diacylglycerol--glycerol-3-phosphate 3-phosphatidyltransferase, mitochondrial (PGS1, Q32NB8); Glycerol-3-phosphate acyltransferase 1, mitochondrial (GPAM, Q9HCL2); Glycerol-3-phosphate dehydrogenase [NAD(+)], cytoplasmic (GPD1, P21695); Phosphatidylglycerophosphatase and protein-tyrosine phosphatase 1 (PTPMT1, Q8WUK0); 1-acyl-sn-glycerol-3-phosphate acyltransferase epsilon (AGPAT5, Q9NUQ2)

Metabolites:
CDP-DG(i-13:0/i-17:0); CDP-DG(i-14:0/i-13:0); CL(i-13:0/i-17:0/i-14:0/i-13:0); Coenzyme A; Cytidine monophosphate; Cytidine triphosphate; Dihydroxyacetone phosphate; Glycerol 3-phosphate; Hydrogen Ion; Isoheptadecanoyl-CoA; Isotridecanoyl-CoA; LPA(i-13:0/0:0); NAD; NADH; PA(i-13:0/i-17:0); PG(i-13:0/i-17:0); PGP(i-13:0/i-17:0); Phosphate; Pyrophosphate; Water

References:
PMID 16678169, PMID 21173190, PMID 22409430, PMID 18238778, PMID 16460752, PMID 24549054, PMID 7772607, PMID 14702039, PMID 17974005